modelSCE_Inulinase (edkerk/pcSecYeastSpecies): Reactions with no subsystem (part 117 of 128)
Organism: Saccharomyces cerevisiae S288C
21267 reactions and 874 genes.

- 2146 H2O + 1073 ATP + 1073 GTP + 29 Ala-tRNA(Ala) + 27 Arg-tRNA(Arg) + 26 Asn-tRNA(Asn) + 42 Asp-tRNA(Asp) + 3 Cys-tRNA(Cys) + 21 Gln-tRNA(Gln) + 36 Glu-tRNA(Glu) + 34 Gly-tRNA(Gly) + 14 His-tRNA(His) + 33 Ile-tRNA(Ile) + 51 Leu-tRNA(Leu) + 31 Lys-tRNA(Lys) + 14 Met-tRNA(Met) + 25 Phe-tRNA(Phe) + 23 Pro-tRNA(Pro) + 43 Ser-tRNA(Ser) + 22 Thr-tRNA(Thr) + 7 Trp-tRNA(Trp) + 26 Tyr-tRNA(Tyr) + 29 Val-tRNA(Val) → 2146 H+ + 2146 phosphate + 1073 ADP + 1073 GDP + 29 tRNA(Ala) + 27 tRNA(Arg) + 26 tRNA(Asn) + 42 tRNA(Asp) + 3 tRNA(Cys) + 21 tRNA(Gln) + 36 tRNA(Glu) + 34 tRNA(Gly) + 14 tRNA(His) + 33 tRNA(Ile) + 51 tRNA(Leu) + 31 tRNA(Lys) + 14 tRNA(Met) + 25 tRNA(Phe) + 23 tRNA(Pro) + 43 tRNA(Ser) + 22 tRNA(Thr) + 7 tRNA(Trp) + 26 tRNA(Tyr) + 29 tRNA(Val) + YML115C_peptide in the cytoplasm. r_YML115C_peptide_translation, no gene assigned.
- 666 H2O + 333 ATP + 333 GTP + 7 Ala-tRNA(Ala) + 5 Arg-tRNA(Arg) + 9 Asn-tRNA(Asn) + 9 Asp-tRNA(Asp) + 3 Cys-tRNA(Cys) + 6 Gln-tRNA(Gln) + 12 Glu-tRNA(Glu) + 8 Gly-tRNA(Gly) + 2 His-tRNA(His) + 14 Ile-tRNA(Ile) + 18 Leu-tRNA(Leu) + 11 Lys-tRNA(Lys) + 5 Met-tRNA(Met) + 6 Phe-tRNA(Phe) + 18 Pro-tRNA(Pro) + 15 Ser-tRNA(Ser) + 4 Thr-tRNA(Thr) + 3 Trp-tRNA(Trp) + 4 Tyr-tRNA(Tyr) + 7 Val-tRNA(Val) → 666 H+ + 666 phosphate + 333 ADP + 333 GDP + 7 tRNA(Ala) + 5 tRNA(Arg) + 9 tRNA(Asn) + 9 tRNA(Asp) + 3 tRNA(Cys) + 6 tRNA(Gln) + 12 tRNA(Glu) + 8 tRNA(Gly) + 2 tRNA(His) + 14 tRNA(Ile) + 18 tRNA(Leu) + 11 tRNA(Lys) + 5 tRNA(Met) + 6 tRNA(Phe) + 18 tRNA(Pro) + 15 tRNA(Ser) + 4 tRNA(Thr) + 3 tRNA(Trp) + 4 tRNA(Tyr) + 7 tRNA(Val) + YMR022W_peptide in the cytoplasm. r_YMR022W_peptide_translation, no gene assigned.
- 1150 H2O + 575 ATP + 575 GTP + 24 Ala-tRNA(Ala) + 8 Arg-tRNA(Arg) + 13 Asn-tRNA(Asn) + 10 Asp-tRNA(Asp) + 2 Cys-tRNA(Cys) + 7 Gln-tRNA(Gln) + 16 Glu-tRNA(Glu) + 13 Gly-tRNA(Gly) + 5 His-tRNA(His) + 29 Ile-tRNA(Ile) + 31 Leu-tRNA(Leu) + 17 Lys-tRNA(Lys) + 5 Met-tRNA(Met) + 22 Phe-tRNA(Phe) + 15 Pro-tRNA(Pro) + 21 Ser-tRNA(Ser) + 20 Thr-tRNA(Thr) + Trp-tRNA(Trp) + 7 Tyr-tRNA(Tyr) + 21 Val-tRNA(Val) → 1150 H+ + 1150 phosphate + 575 ADP + 575 GDP + 24 tRNA(Ala) + 8 tRNA(Arg) + 13 tRNA(Asn) + 10 tRNA(Asp) + 2 tRNA(Cys) + 7 tRNA(Gln) + 16 tRNA(Glu) + 13 tRNA(Gly) + 5 tRNA(His) + 29 tRNA(Ile) + 31 tRNA(Leu) + 17 tRNA(Lys) + 5 tRNA(Met) + 22 tRNA(Phe) + 15 tRNA(Pro) + 21 tRNA(Ser) + 20 tRNA(Thr) + tRNA(Trp) + 7 tRNA(Tyr) + 21 tRNA(Val) + YMR149W_peptide in the cytoplasm. r_YMR149W_peptide_translation, no gene assigned.
- 818 H2O + 409 ATP + 409 GTP + 13 Ala-tRNA(Ala) + 14 Arg-tRNA(Arg) + 16 Asn-tRNA(Asn) + 11 Asp-tRNA(Asp) + Cys-tRNA(Cys) + 11 Gln-tRNA(Gln) + 15 Glu-tRNA(Glu) + 14 Gly-tRNA(Gly) + 5 His-tRNA(His) + 6 Ile-tRNA(Ile) + 23 Leu-tRNA(Leu) + 10 Lys-tRNA(Lys) + 6 Met-tRNA(Met) + 10 Phe-tRNA(Phe) + 10 Pro-tRNA(Pro) + 13 Ser-tRNA(Ser) + 11 Thr-tRNA(Thr) + Trp-tRNA(Trp) + 2 Tyr-tRNA(Tyr) + 12 Val-tRNA(Val) → 818 H+ + 818 phosphate + 409 ADP + 409 GDP + 13 tRNA(Ala) + 14 tRNA(Arg) + 16 tRNA(Asn) + 11 tRNA(Asp) + tRNA(Cys) + 11 tRNA(Gln) + 15 tRNA(Glu) + 14 tRNA(Gly) + 5 tRNA(His) + 6 tRNA(Ile) + 23 tRNA(Leu) + 10 tRNA(Lys) + 6 tRNA(Met) + 10 tRNA(Phe) + 10 tRNA(Pro) + 13 tRNA(Ser) + 11 tRNA(Thr) + tRNA(Trp) + 2 tRNA(Tyr) + 12 tRNA(Val) + YMR264W_peptide in the cytoplasm. r_YMR264W_peptide_translation, no gene assigned.
- 1498 H2O + 749 ATP + 749 GTP + 50 Ala-tRNA(Ala) + 13 Arg-tRNA(Arg) + 36 Asn-tRNA(Asn) + 20 Asp-tRNA(Asp) + 27 Gln-tRNA(Gln) + 13 Glu-tRNA(Glu) + 33 Gly-tRNA(Gly) + 5 His-tRNA(His) + 10 Ile-tRNA(Ile) + 27 Leu-tRNA(Leu) + 8 Lys-tRNA(Lys) + 23 Met-tRNA(Met) + 15 Phe-tRNA(Phe) + 27 Pro-tRNA(Pro) + 32 Ser-tRNA(Ser) + 18 Thr-tRNA(Thr) + Trp-tRNA(Trp) + 5 Tyr-tRNA(Tyr) + 11 Val-tRNA(Val) → 1498 H+ + 1498 phosphate + 749 ADP + 749 GDP + 50 tRNA(Ala) + 13 tRNA(Arg) + 36 tRNA(Asn) + 20 tRNA(Asp) + 27 tRNA(Gln) + 13 tRNA(Glu) + 33 tRNA(Gly) + 5 tRNA(His) + 10 tRNA(Ile) + 27 tRNA(Leu) + 8 tRNA(Lys) + 23 tRNA(Met) + 15 tRNA(Phe) + 27 tRNA(Pro) + 32 tRNA(Ser) + 18 tRNA(Thr) + tRNA(Trp) + 5 tRNA(Tyr) + 11 tRNA(Val) + YMR276W_peptide in the cytoplasm. r_YMR276W_peptide_translation, no gene assigned.
- 1642 H2O + 821 ATP + 821 GTP + 30 Ala-tRNA(Ala) + 19 Arg-tRNA(Arg) + 10 Asn-tRNA(Asn) + 28 Asp-tRNA(Asp) + 11 Cys-tRNA(Cys) + 14 Gln-tRNA(Gln) + 37 Glu-tRNA(Glu) + 50 Gly-tRNA(Gly) + 7 His-tRNA(His) + 28 Ile-tRNA(Ile) + 20 Leu-tRNA(Leu) + 41 Lys-tRNA(Lys) + 7 Met-tRNA(Met) + 19 Phe-tRNA(Phe) + 23 Pro-tRNA(Pro) + 16 Ser-tRNA(Ser) + 13 Thr-tRNA(Thr) + Trp-tRNA(Trp) + 11 Tyr-tRNA(Tyr) + 25 Val-tRNA(Val) → 1642 H+ + 1642 phosphate + 821 ADP + 821 GDP + 30 tRNA(Ala) + 19 tRNA(Arg) + 10 tRNA(Asn) + 28 tRNA(Asp) + 11 tRNA(Cys) + 14 tRNA(Gln) + 37 tRNA(Glu) + 50 tRNA(Gly) + 7 tRNA(His) + 28 tRNA(Ile) + 20 tRNA(Leu) + 41 tRNA(Lys) + 7 tRNA(Met) + 19 tRNA(Phe) + 23 tRNA(Pro) + 16 tRNA(Ser) + 13 tRNA(Thr) + tRNA(Trp) + 11 tRNA(Tyr) + 25 tRNA(Val) + YNL064C_peptide in the cytoplasm. r_YNL064C_peptide_translation, no gene assigned.
- 3746 H2O + 1873 ATP + 1873 GTP + 63 Ala-tRNA(Ala) + 35 Arg-tRNA(Arg) + 58 Asn-tRNA(Asn) + 59 Asp-tRNA(Asp) + 11 Cys-tRNA(Cys) + 35 Gln-tRNA(Gln) + 69 Glu-tRNA(Glu) + 25 Gly-tRNA(Gly) + 14 His-tRNA(His) + 68 Ile-tRNA(Ile) + 111 Leu-tRNA(Leu) + 59 Lys-tRNA(Lys) + 13 Met-tRNA(Met) + 49 Phe-tRNA(Phe) + 34 Pro-tRNA(Pro) + 97 Ser-tRNA(Ser) + 53 Thr-tRNA(Thr) + 2 Trp-tRNA(Trp) + 23 Tyr-tRNA(Tyr) + 58 Val-tRNA(Val) → 3746 H+ + 3746 phosphate + 1873 ADP + 1873 GDP + 63 tRNA(Ala) + 35 tRNA(Arg) + 58 tRNA(Asn) + 59 tRNA(Asp) + 11 tRNA(Cys) + 35 tRNA(Gln) + 69 tRNA(Glu) + 25 tRNA(Gly) + 14 tRNA(His) + 68 tRNA(Ile) + 111 tRNA(Leu) + 59 tRNA(Lys) + 13 tRNA(Met) + 49 tRNA(Phe) + 34 tRNA(Pro) + 97 tRNA(Ser) + 53 tRNA(Thr) + 2 tRNA(Trp) + 23 tRNA(Tyr) + 58 tRNA(Val) + YNL287W_peptide in the cytoplasm. r_YNL287W_peptide_translation, no gene assigned.
- 2494 H2O + 1247 ATP + 1247 GTP + 30 Ala-tRNA(Ala) + 33 Arg-tRNA(Arg) + 30 Asn-tRNA(Asn) + 39 Asp-tRNA(Asp) + 10 Cys-tRNA(Cys) + 40 Gln-tRNA(Gln) + 64 Glu-tRNA(Glu) + 11 Gly-tRNA(Gly) + 12 His-tRNA(His) + 37 Ile-tRNA(Ile) + 52 Leu-tRNA(Leu) + 47 Lys-tRNA(Lys) + 12 Met-tRNA(Met) + 12 Phe-tRNA(Phe) + 48 Pro-tRNA(Pro) + 68 Ser-tRNA(Ser) + 27 Thr-tRNA(Thr) + 2 Trp-tRNA(Trp) + 19 Tyr-tRNA(Tyr) + 30 Val-tRNA(Val) → 2494 H+ + 2494 phosphate + 1247 ADP + 1247 GDP + 30 tRNA(Ala) + 33 tRNA(Arg) + 30 tRNA(Asn) + 39 tRNA(Asp) + 10 tRNA(Cys) + 40 tRNA(Gln) + 64 tRNA(Glu) + 11 tRNA(Gly) + 12 tRNA(His) + 37 tRNA(Ile) + 52 tRNA(Leu) + 47 tRNA(Lys) + 12 tRNA(Met) + 12 tRNA(Phe) + 48 tRNA(Pro) + 68 tRNA(Ser) + 27 tRNA(Thr) + 2 tRNA(Trp) + 19 tRNA(Tyr) + 30 tRNA(Val) + YNR006W_peptide in the cytoplasm. r_YNR006W_peptide_translation, no gene assigned.
- 1890 H2O + 945 ATP + 945 GTP + 31 Ala-tRNA(Ala) + 10 Arg-tRNA(Arg) + 30 Asn-tRNA(Asn) + 33 Asp-tRNA(Asp) + 3 Cys-tRNA(Cys) + 8 Gln-tRNA(Gln) + 22 Glu-tRNA(Glu) + 28 Gly-tRNA(Gly) + 11 His-tRNA(His) + 39 Ile-tRNA(Ile) + 37 Leu-tRNA(Leu) + 41 Lys-tRNA(Lys) + 8 Met-tRNA(Met) + 23 Phe-tRNA(Phe) + 10 Pro-tRNA(Pro) + 46 Ser-tRNA(Ser) + 42 Thr-tRNA(Thr) + Trp-tRNA(Trp) + 14 Tyr-tRNA(Tyr) + 35 Val-tRNA(Val) → 1890 H+ + 1890 phosphate + 945 ADP + 945 GDP + 31 tRNA(Ala) + 10 tRNA(Arg) + 30 tRNA(Asn) + 33 tRNA(Asp) + 3 tRNA(Cys) + 8 tRNA(Gln) + 22 tRNA(Glu) + 28 tRNA(Gly) + 11 tRNA(His) + 39 tRNA(Ile) + 37 tRNA(Leu) + 41 tRNA(Lys) + 8 tRNA(Met) + 23 tRNA(Phe) + 10 tRNA(Pro) + 46 tRNA(Ser) + 42 tRNA(Thr) + tRNA(Trp) + 14 tRNA(Tyr) + 35 tRNA(Val) + YNR026C_peptide in the cytoplasm. r_YNR026C_peptide_translation, no gene assigned.
- 2210 H2O + 1105 ATP + 1105 GTP + 14 Ala-tRNA(Ala) + 21 Arg-tRNA(Arg) + 33 Asn-tRNA(Asn) + 36 Asp-tRNA(Asp) + 9 Cys-tRNA(Cys) + 27 Gln-tRNA(Gln) + 27 Glu-tRNA(Glu) + 17 Gly-tRNA(Gly) + 14 His-tRNA(His) + 41 Ile-tRNA(Ile) + 71 Leu-tRNA(Leu) + 27 Lys-tRNA(Lys) + 15 Met-tRNA(Met) + 33 Phe-tRNA(Phe) + 19 Pro-tRNA(Pro) + 41 Ser-tRNA(Ser) + 52 Thr-tRNA(Thr) + 9 Trp-tRNA(Trp) + 13 Tyr-tRNA(Tyr) + 33 Val-tRNA(Val) → 2210 H+ + 2210 phosphate + 1105 ADP + 1105 GDP + 14 tRNA(Ala) + 21 tRNA(Arg) + 33 tRNA(Asn) + 36 tRNA(Asp) + 9 tRNA(Cys) + 27 tRNA(Gln) + 27 tRNA(Glu) + 17 tRNA(Gly) + 14 tRNA(His) + 41 tRNA(Ile) + 71 tRNA(Leu) + 27 tRNA(Lys) + 15 tRNA(Met) + 33 tRNA(Phe) + 19 tRNA(Pro) + 41 tRNA(Ser) + 52 tRNA(Thr) + 9 tRNA(Trp) + 13 tRNA(Tyr) + 33 tRNA(Val) + YOL013C_peptide in the cytoplasm. r_YOL013C_peptide_translation, no gene assigned.
- 1690 H2O + 845 ATP + 845 GTP + 17 Ala-tRNA(Ala) + 20 Arg-tRNA(Arg) + 37 Asn-tRNA(Asn) + 30 Asp-tRNA(Asp) + 4 Cys-tRNA(Cys) + 14 Gln-tRNA(Gln) + 32 Glu-tRNA(Glu) + 14 Gly-tRNA(Gly) + 11 His-tRNA(His) + 38 Ile-tRNA(Ile) + 49 Leu-tRNA(Leu) + 28 Lys-tRNA(Lys) + 10 Met-tRNA(Met) + 18 Phe-tRNA(Phe) + 16 Pro-tRNA(Pro) + 41 Ser-tRNA(Ser) + 15 Thr-tRNA(Thr) + 4 Trp-tRNA(Trp) + 9 Tyr-tRNA(Tyr) + 15 Val-tRNA(Val) → 1690 H+ + 1690 phosphate + 845 ADP + 845 GDP + 17 tRNA(Ala) + 20 tRNA(Arg) + 37 tRNA(Asn) + 30 tRNA(Asp) + 4 tRNA(Cys) + 14 tRNA(Gln) + 32 tRNA(Glu) + 14 tRNA(Gly) + 11 tRNA(His) + 38 tRNA(Ile) + 49 tRNA(Leu) + 28 tRNA(Lys) + 10 tRNA(Met) + 18 tRNA(Phe) + 16 tRNA(Pro) + 41 tRNA(Ser) + 15 tRNA(Thr) + 4 tRNA(Trp) + 9 tRNA(Tyr) + 15 tRNA(Val) + YOL031C_peptide in the cytoplasm. r_YOL031C_peptide_translation, no gene assigned.
- 854 H2O + 427 ATP + 427 GTP + 15 Ala-tRNA(Ala) + 3 Arg-tRNA(Arg) + 10 Asn-tRNA(Asn) + 10 Asp-tRNA(Asp) + 12 Gln-tRNA(Gln) + 14 Glu-tRNA(Glu) + 5 Gly-tRNA(Gly) + 7 His-tRNA(His) + 11 Ile-tRNA(Ile) + 26 Leu-tRNA(Leu) + 26 Lys-tRNA(Lys) + 4 Met-tRNA(Met) + 6 Phe-tRNA(Phe) + 17 Pro-tRNA(Pro) + 17 Ser-tRNA(Ser) + 15 Thr-tRNA(Thr) + 2 Trp-tRNA(Trp) + 3 Tyr-tRNA(Tyr) + 10 Val-tRNA(Val) → 854 H+ + 854 phosphate + 427 ADP + 427 GDP + 15 tRNA(Ala) + 3 tRNA(Arg) + 10 tRNA(Asn) + 10 tRNA(Asp) + 12 tRNA(Gln) + 14 tRNA(Glu) + 5 tRNA(Gly) + 7 tRNA(His) + 11 tRNA(Ile) + 26 tRNA(Leu) + 26 tRNA(Lys) + 4 tRNA(Met) + 6 tRNA(Phe) + 17 tRNA(Pro) + 17 tRNA(Ser) + 15 tRNA(Thr) + 2 tRNA(Trp) + 3 tRNA(Tyr) + 10 tRNA(Val) + YOL111C_peptide in the cytoplasm. r_YOL111C_peptide_translation, no gene assigned.
- 1390 H2O + 695 ATP + 695 GTP + 45 Ala-tRNA(Ala) + 9 Arg-tRNA(Arg) + 24 Asn-tRNA(Asn) + 24 Asp-tRNA(Asp) + Cys-tRNA(Cys) + 16 Gln-tRNA(Gln) + 31 Glu-tRNA(Glu) + 28 Gly-tRNA(Gly) + 2 His-tRNA(His) + 17 Ile-tRNA(Ile) + 25 Leu-tRNA(Leu) + 28 Lys-tRNA(Lys) + 16 Met-tRNA(Met) + 8 Phe-tRNA(Phe) + 13 Pro-tRNA(Pro) + 29 Ser-tRNA(Ser) + 8 Thr-tRNA(Thr) + 11 Tyr-tRNA(Tyr) + 12 Val-tRNA(Val) → 1390 H+ + 1390 phosphate + 695 ADP + 695 GDP + 45 tRNA(Ala) + 9 tRNA(Arg) + 24 tRNA(Asn) + 24 tRNA(Asp) + tRNA(Cys) + 16 tRNA(Gln) + 31 tRNA(Glu) + 28 tRNA(Gly) + 2 tRNA(His) + 17 tRNA(Ile) + 25 tRNA(Leu) + 28 tRNA(Lys) + 16 tRNA(Met) + 8 tRNA(Phe) + 13 tRNA(Pro) + 29 tRNA(Ser) + 8 tRNA(Thr) + 11 tRNA(Tyr) + 12 tRNA(Val) + YOR007C_peptide in the cytoplasm. r_YOR007C_peptide_translation, no gene assigned.
- 1158 H2O + 579 ATP + 579 GTP + 18 Ala-tRNA(Ala) + 18 Arg-tRNA(Arg) + 16 Asn-tRNA(Asn) + 16 Asp-tRNA(Asp) + 23 Gln-tRNA(Gln) + 31 Glu-tRNA(Glu) + 12 Gly-tRNA(Gly) + 24 Ile-tRNA(Ile) + 24 Leu-tRNA(Leu) + 18 Lys-tRNA(Lys) + 8 Met-tRNA(Met) + 14 Phe-tRNA(Phe) + 3 Pro-tRNA(Pro) + 23 Ser-tRNA(Ser) + 13 Thr-tRNA(Thr) + 2 Trp-tRNA(Trp) + 5 Tyr-tRNA(Tyr) + 21 Val-tRNA(Val) → 1158 H+ + 1158 phosphate + 579 ADP + 579 GDP + 18 tRNA(Ala) + 18 tRNA(Arg) + 16 tRNA(Asn) + 16 tRNA(Asp) + 23 tRNA(Gln) + 31 tRNA(Glu) + 12 tRNA(Gly) + 24 tRNA(Ile) + 24 tRNA(Leu) + 18 tRNA(Lys) + 8 tRNA(Met) + 14 tRNA(Phe) + 3 tRNA(Pro) + 23 tRNA(Ser) + 13 tRNA(Thr) + 2 tRNA(Trp) + 5 tRNA(Tyr) + 21 tRNA(Val) + YOR036W_peptide in the cytoplasm. r_YOR036W_peptide_translation, no gene assigned.
- 2706 H2O + 1353 ATP + 1353 GTP + 39 Ala-tRNA(Ala) + 32 Arg-tRNA(Arg) + 44 Asn-tRNA(Asn) + 46 Asp-tRNA(Asp) + 2 Cys-tRNA(Cys) + 27 Gln-tRNA(Gln) + 70 Glu-tRNA(Glu) + 29 Gly-tRNA(Gly) + 9 His-tRNA(His) + 36 Ile-tRNA(Ile) + 60 Leu-tRNA(Leu) + 59 Lys-tRNA(Lys) + 12 Met-tRNA(Met) + 32 Phe-tRNA(Phe) + 25 Pro-tRNA(Pro) + 70 Ser-tRNA(Ser) + 35 Thr-tRNA(Thr) + 6 Trp-tRNA(Trp) + 12 Tyr-tRNA(Tyr) + 31 Val-tRNA(Val) → 2706 H+ + 2706 phosphate + 1353 ADP + 1353 GDP + 39 tRNA(Ala) + 32 tRNA(Arg) + 44 tRNA(Asn) + 46 tRNA(Asp) + 2 tRNA(Cys) + 27 tRNA(Gln) + 70 tRNA(Glu) + 29 tRNA(Gly) + 9 tRNA(His) + 36 tRNA(Ile) + 60 tRNA(Leu) + 59 tRNA(Lys) + 12 tRNA(Met) + 32 tRNA(Phe) + 25 tRNA(Pro) + 70 tRNA(Ser) + 35 tRNA(Thr) + 6 tRNA(Trp) + 12 tRNA(Tyr) + 31 tRNA(Val) + YOR069W_peptide in the cytoplasm. r_YOR069W_peptide_translation, no gene assigned.
- 1406 H2O + 703 ATP + 703 GTP + 26 Ala-tRNA(Ala) + 7 Arg-tRNA(Arg) + 14 Asn-tRNA(Asn) + 12 Asp-tRNA(Asp) + 5 Cys-tRNA(Cys) + 13 Gln-tRNA(Gln) + 12 Glu-tRNA(Glu) + 8 Gly-tRNA(Gly) + 7 His-tRNA(His) + 35 Ile-tRNA(Ile) + 37 Leu-tRNA(Leu) + 21 Lys-tRNA(Lys) + 10 Met-tRNA(Met) + 33 Phe-tRNA(Phe) + 21 Pro-tRNA(Pro) + 34 Ser-tRNA(Ser) + 23 Thr-tRNA(Thr) + 4 Trp-tRNA(Trp) + 9 Tyr-tRNA(Tyr) + 20 Val-tRNA(Val) → 1406 H+ + 1406 phosphate + 703 ADP + 703 GDP + 26 tRNA(Ala) + 7 tRNA(Arg) + 14 tRNA(Asn) + 12 tRNA(Asp) + 5 tRNA(Cys) + 13 tRNA(Gln) + 12 tRNA(Glu) + 8 tRNA(Gly) + 7 tRNA(His) + 35 tRNA(Ile) + 37 tRNA(Leu) + 21 tRNA(Lys) + 10 tRNA(Met) + 33 tRNA(Phe) + 21 tRNA(Pro) + 34 tRNA(Ser) + 23 tRNA(Thr) + 4 tRNA(Trp) + 9 tRNA(Tyr) + 20 tRNA(Val) + YOR085W_peptide in the cytoplasm. r_YOR085W_peptide_translation, no gene assigned.
- 526 H2O + 263 ATP + 263 GTP + 11 Ala-tRNA(Ala) + 4 Arg-tRNA(Arg) + 6 Asn-tRNA(Asn) + 3 Asp-tRNA(Asp) + 5 Cys-tRNA(Cys) + 5 Gln-tRNA(Gln) + 3 Glu-tRNA(Glu) + 4 Gly-tRNA(Gly) + 2 His-tRNA(His) + 12 Ile-tRNA(Ile) + 16 Leu-tRNA(Leu) + 9 Lys-tRNA(Lys) + 3 Met-tRNA(Met) + 17 Phe-tRNA(Phe) + 5 Pro-tRNA(Pro) + 8 Ser-tRNA(Ser) + 8 Thr-tRNA(Thr) + 2 Tyr-tRNA(Tyr) + 8 Val-tRNA(Val) → 526 H+ + 526 phosphate + 263 ADP + 263 GDP + 11 tRNA(Ala) + 4 tRNA(Arg) + 6 tRNA(Asn) + 3 tRNA(Asp) + 5 tRNA(Cys) + 5 tRNA(Gln) + 3 tRNA(Glu) + 4 tRNA(Gly) + 2 tRNA(His) + 12 tRNA(Ile) + 16 tRNA(Leu) + 9 tRNA(Lys) + 3 tRNA(Met) + 17 tRNA(Phe) + 5 tRNA(Pro) + 8 tRNA(Ser) + 8 tRNA(Thr) + 2 tRNA(Tyr) + 8 tRNA(Val) + YOR103C_peptide in the cytoplasm. r_YOR103C_peptide_translation, no gene assigned.
- 1138 H2O + 569 ATP + 569 GTP + 9 Ala-tRNA(Ala) + 13 Arg-tRNA(Arg) + 16 Asn-tRNA(Asn) + 11 Asp-tRNA(Asp) + 4 Cys-tRNA(Cys) + 35 Gln-tRNA(Gln) + 26 Glu-tRNA(Glu) + 10 Gly-tRNA(Gly) + 10 His-tRNA(His) + 23 Ile-tRNA(Ile) + 25 Leu-tRNA(Leu) + 22 Lys-tRNA(Lys) + 4 Met-tRNA(Met) + 8 Phe-tRNA(Phe) + 8 Pro-tRNA(Pro) + 26 Ser-tRNA(Ser) + 16 Thr-tRNA(Thr) + 4 Tyr-tRNA(Tyr) + 14 Val-tRNA(Val) → 1138 H+ + 1138 phosphate + 569 ADP + 569 GDP + 9 tRNA(Ala) + 13 tRNA(Arg) + 16 tRNA(Asn) + 11 tRNA(Asp) + 4 tRNA(Cys) + 35 tRNA(Gln) + 26 tRNA(Glu) + 10 tRNA(Gly) + 10 tRNA(His) + 23 tRNA(Ile) + 25 tRNA(Leu) + 22 tRNA(Lys) + 4 tRNA(Met) + 8 tRNA(Phe) + 8 tRNA(Pro) + 26 tRNA(Ser) + 16 tRNA(Thr) + 4 tRNA(Tyr) + 14 tRNA(Val) + YOR106W_peptide in the cytoplasm. r_YOR106W_peptide_translation, no gene assigned.
- 1078 H2O + 539 ATP + 539 GTP + 7 Ala-tRNA(Ala) + 12 Arg-tRNA(Arg) + 17 Asn-tRNA(Asn) + 12 Asp-tRNA(Asp) + 2 Cys-tRNA(Cys) + 17 Gln-tRNA(Gln) + 22 Glu-tRNA(Glu) + 13 Gly-tRNA(Gly) + 8 His-tRNA(His) + 24 Ile-tRNA(Ile) + 27 Leu-tRNA(Leu) + 17 Lys-tRNA(Lys) + 10 Met-tRNA(Met) + 12 Phe-tRNA(Phe) + 13 Pro-tRNA(Pro) + 24 Ser-tRNA(Ser) + 9 Thr-tRNA(Thr) + Trp-tRNA(Trp) + 7 Tyr-tRNA(Tyr) + 15 Val-tRNA(Val) → 1078 H+ + 1078 phosphate + 539 ADP + 539 GDP + 7 tRNA(Ala) + 12 tRNA(Arg) + 17 tRNA(Asn) + 12 tRNA(Asp) + 2 tRNA(Cys) + 17 tRNA(Gln) + 22 tRNA(Glu) + 13 tRNA(Gly) + 8 tRNA(His) + 24 tRNA(Ile) + 27 tRNA(Leu) + 17 tRNA(Lys) + 10 tRNA(Met) + 12 tRNA(Phe) + 13 tRNA(Pro) + 24 tRNA(Ser) + 9 tRNA(Thr) + tRNA(Trp) + 7 tRNA(Tyr) + 15 tRNA(Val) + YOR115C_peptide in the cytoplasm. r_YOR115C_peptide_translation, no gene assigned.
- 1254 H2O + 627 ATP + 627 GTP + 18 Ala-tRNA(Ala) + 9 Arg-tRNA(Arg) + 15 Asn-tRNA(Asn) + 22 Asp-tRNA(Asp) + 2 Cys-tRNA(Cys) + 12 Gln-tRNA(Gln) + 24 Glu-tRNA(Glu) + 15 Gly-tRNA(Gly) + 7 His-tRNA(His) + 20 Ile-tRNA(Ile) + 36 Leu-tRNA(Leu) + 24 Lys-tRNA(Lys) + 7 Met-tRNA(Met) + 24 Phe-tRNA(Phe) + 6 Pro-tRNA(Pro) + 23 Ser-tRNA(Ser) + 11 Thr-tRNA(Thr) + 3 Trp-tRNA(Trp) + 19 Tyr-tRNA(Tyr) + 16 Val-tRNA(Val) → 1254 H+ + 1254 phosphate + 627 ADP + 627 GDP + 18 tRNA(Ala) + 9 tRNA(Arg) + 15 tRNA(Asn) + 22 tRNA(Asp) + 2 tRNA(Cys) + 12 tRNA(Gln) + 24 tRNA(Glu) + 15 tRNA(Gly) + 7 tRNA(His) + 20 tRNA(Ile) + 36 tRNA(Leu) + 24 tRNA(Lys) + 7 tRNA(Met) + 24 tRNA(Phe) + 6 tRNA(Pro) + 23 tRNA(Ser) + 11 tRNA(Thr) + 3 tRNA(Trp) + 19 tRNA(Tyr) + 16 tRNA(Val) + YOR164C_peptide in the cytoplasm. r_YOR164C_peptide_translation, no gene assigned.
- 2658 H2O + 1329 ATP + 1329 GTP + 34 Ala-tRNA(Ala) + 23 Arg-tRNA(Arg) + 31 Asn-tRNA(Asn) + 55 Asp-tRNA(Asp) + 7 Cys-tRNA(Cys) + 24 Gln-tRNA(Gln) + 44 Glu-tRNA(Glu) + 28 Gly-tRNA(Gly) + 13 His-tRNA(His) + 51 Ile-tRNA(Ile) + 63 Leu-tRNA(Leu) + 52 Lys-tRNA(Lys) + 10 Met-tRNA(Met) + 35 Phe-tRNA(Phe) + 36 Pro-tRNA(Pro) + 49 Ser-tRNA(Ser) + 43 Thr-tRNA(Thr) + 8 Trp-tRNA(Trp) + 21 Tyr-tRNA(Tyr) + 37 Val-tRNA(Val) → 2658 H+ + 2658 phosphate + 1329 ADP + 1329 GDP + 34 tRNA(Ala) + 23 tRNA(Arg) + 31 tRNA(Asn) + 55 tRNA(Asp) + 7 tRNA(Cys) + 24 tRNA(Gln) + 44 tRNA(Glu) + 28 tRNA(Gly) + 13 tRNA(His) + 51 tRNA(Ile) + 63 tRNA(Leu) + 52 tRNA(Lys) + 10 tRNA(Met) + 35 tRNA(Phe) + 36 tRNA(Pro) + 49 tRNA(Ser) + 43 tRNA(Thr) + 8 tRNA(Trp) + 21 tRNA(Tyr) + 37 tRNA(Val) + YOR254C_peptide in the cytoplasm. r_YOR254C_peptide_translation, no gene assigned.
- 762 H2O + 381 ATP + 381 GTP + 10 Ala-tRNA(Ala) + 6 Arg-tRNA(Arg) + 8 Asn-tRNA(Asn) + 13 Asp-tRNA(Asp) + 15 Gln-tRNA(Gln) + 15 Glu-tRNA(Glu) + 10 Gly-tRNA(Gly) + 4 His-tRNA(His) + 15 Ile-tRNA(Ile) + 24 Leu-tRNA(Leu) + 14 Lys-tRNA(Lys) + 5 Met-tRNA(Met) + 7 Phe-tRNA(Phe) + 5 Pro-tRNA(Pro) + 13 Ser-tRNA(Ser) + 7 Thr-tRNA(Thr) + Trp-tRNA(Trp) + 9 Tyr-tRNA(Tyr) + 9 Val-tRNA(Val) → 762 H+ + 762 phosphate + 381 ADP + 381 GDP + 10 tRNA(Ala) + 6 tRNA(Arg) + 8 tRNA(Asn) + 13 tRNA(Asp) + 15 tRNA(Gln) + 15 tRNA(Glu) + 10 tRNA(Gly) + 4 tRNA(His) + 15 tRNA(Ile) + 24 tRNA(Leu) + 14 tRNA(Lys) + 5 tRNA(Met) + 7 tRNA(Phe) + 5 tRNA(Pro) + 13 tRNA(Ser) + 7 tRNA(Thr) + tRNA(Trp) + 9 tRNA(Tyr) + 9 tRNA(Val) + YPL010W_peptide in the cytoplasm. r_YPL010W_peptide_translation, no gene assigned.
- 1586 H2O + 793 ATP + 793 GTP + 27 Ala-tRNA(Ala) + 16 Arg-tRNA(Arg) + 21 Asn-tRNA(Asn) + 21 Asp-tRNA(Asp) + Cys-tRNA(Cys) + 18 Gln-tRNA(Gln) + 29 Glu-tRNA(Glu) + 19 Gly-tRNA(Gly) + 16 His-tRNA(His) + 29 Ile-tRNA(Ile) + 40 Leu-tRNA(Leu) + 29 Lys-tRNA(Lys) + 12 Met-tRNA(Met) + 21 Phe-tRNA(Phe) + 18 Pro-tRNA(Pro) + 19 Ser-tRNA(Ser) + 19 Thr-tRNA(Thr) + 7 Trp-tRNA(Trp) + 19 Tyr-tRNA(Tyr) + 15 Val-tRNA(Val) → 1586 H+ + 1586 phosphate + 793 ADP + 793 GDP + 27 tRNA(Ala) + 16 tRNA(Arg) + 21 tRNA(Asn) + 21 tRNA(Asp) + tRNA(Cys) + 18 tRNA(Gln) + 29 tRNA(Glu) + 19 tRNA(Gly) + 16 tRNA(His) + 29 tRNA(Ile) + 40 tRNA(Leu) + 29 tRNA(Lys) + 12 tRNA(Met) + 21 tRNA(Phe) + 18 tRNA(Pro) + 19 tRNA(Ser) + 19 tRNA(Thr) + 7 tRNA(Trp) + 19 tRNA(Tyr) + 15 tRNA(Val) + YPL050C_peptide in the cytoplasm. r_YPL050C_peptide_translation, no gene assigned.
- 8786 H2O + 4393 ATP + 4393 GTP + 141 Ala-tRNA(Ala) + 58 Arg-tRNA(Arg) + 168 Asn-tRNA(Asn) + 135 Asp-tRNA(Asp) + 3 Cys-tRNA(Cys) + 113 Gln-tRNA(Gln) + 158 Glu-tRNA(Glu) + 95 Gly-tRNA(Gly) + 48 His-tRNA(His) + 116 Ile-tRNA(Ile) + 155 Leu-tRNA(Leu) + 162 Lys-tRNA(Lys) + 35 Met-tRNA(Met) + 59 Phe-tRNA(Phe) + 175 Pro-tRNA(Pro) + 249 Ser-tRNA(Ser) + 141 Thr-tRNA(Thr) + 16 Trp-tRNA(Trp) + 54 Tyr-tRNA(Tyr) + 115 Val-tRNA(Val) → 8786 H+ + 8786 phosphate + 4393 ADP + 4393 GDP + 141 tRNA(Ala) + 58 tRNA(Arg) + 168 tRNA(Asn) + 135 tRNA(Asp) + 3 tRNA(Cys) + 113 tRNA(Gln) + 158 tRNA(Glu) + 95 tRNA(Gly) + 48 tRNA(His) + 116 tRNA(Ile) + 155 tRNA(Leu) + 162 tRNA(Lys) + 35 tRNA(Met) + 59 tRNA(Phe) + 175 tRNA(Pro) + 249 tRNA(Ser) + 141 tRNA(Thr) + 16 tRNA(Trp) + 54 tRNA(Tyr) + 115 tRNA(Val) + YPL085W_peptide in the cytoplasm. r_YPL085W_peptide_translation, no gene assigned.
- 1102 H2O + 551 ATP + 551 GTP + 21 Ala-tRNA(Ala) + 14 Arg-tRNA(Arg) + 12 Asn-tRNA(Asn) + 8 Asp-tRNA(Asp) + 3 Cys-tRNA(Cys) + 12 Gln-tRNA(Gln) + 16 Glu-tRNA(Glu) + 17 Gly-tRNA(Gly) + 5 His-tRNA(His) + 19 Ile-tRNA(Ile) + 26 Leu-tRNA(Leu) + 29 Lys-tRNA(Lys) + 6 Met-tRNA(Met) + 15 Phe-tRNA(Phe) + 12 Pro-tRNA(Pro) + 19 Ser-tRNA(Ser) + 6 Thr-tRNA(Thr) + 3 Trp-tRNA(Trp) + 15 Tyr-tRNA(Tyr) + 17 Val-tRNA(Val) → 1102 H+ + 1102 phosphate + 551 ADP + 551 GDP + 21 tRNA(Ala) + 14 tRNA(Arg) + 12 tRNA(Asn) + 8 tRNA(Asp) + 3 tRNA(Cys) + 12 tRNA(Gln) + 16 tRNA(Glu) + 17 tRNA(Gly) + 5 tRNA(His) + 19 tRNA(Ile) + 26 tRNA(Leu) + 29 tRNA(Lys) + 6 tRNA(Met) + 15 tRNA(Phe) + 12 tRNA(Pro) + 19 tRNA(Ser) + 6 tRNA(Thr) + 3 tRNA(Trp) + 15 tRNA(Tyr) + 17 tRNA(Val) + YPL094C_peptide in the cytoplasm. r_YPL094C_peptide_translation, no gene assigned.
- 1458 H2O + 729 ATP + 729 GTP + 12 Ala-tRNA(Ala) + 19 Arg-tRNA(Arg) + 26 Asn-tRNA(Asn) + 25 Asp-tRNA(Asp) + 14 Cys-tRNA(Cys) + 18 Gln-tRNA(Gln) + 28 Glu-tRNA(Glu) + 21 Gly-tRNA(Gly) + 7 His-tRNA(His) + 21 Ile-tRNA(Ile) + 29 Leu-tRNA(Leu) + 31 Lys-tRNA(Lys) + 5 Met-tRNA(Met) + 19 Phe-tRNA(Phe) + 9 Pro-tRNA(Pro) + 24 Ser-tRNA(Ser) + 13 Thr-tRNA(Thr) + 8 Trp-tRNA(Trp) + 17 Tyr-tRNA(Tyr) + 18 Val-tRNA(Val) → 1458 H+ + 1458 phosphate + 729 ADP + 729 GDP + 12 tRNA(Ala) + 19 tRNA(Arg) + 26 tRNA(Asn) + 25 tRNA(Asp) + 14 tRNA(Cys) + 18 tRNA(Gln) + 28 tRNA(Glu) + 21 tRNA(Gly) + 7 tRNA(His) + 21 tRNA(Ile) + 29 tRNA(Leu) + 31 tRNA(Lys) + 5 tRNA(Met) + 19 tRNA(Phe) + 9 tRNA(Pro) + 24 tRNA(Ser) + 13 tRNA(Thr) + 8 tRNA(Trp) + 17 tRNA(Tyr) + 18 tRNA(Val) + YPL096W_peptide in the cytoplasm. r_YPL096W_peptide_translation, no gene assigned.
- 3734 H2O + 1867 ATP + 1867 GTP + 40 Ala-tRNA(Ala) + 38 Arg-tRNA(Arg) + 59 Asn-tRNA(Asn) + 70 Asp-tRNA(Asp) + 12 Cys-tRNA(Cys) + 31 Gln-tRNA(Gln) + 87 Glu-tRNA(Glu) + 25 Gly-tRNA(Gly) + 7 His-tRNA(His) + 71 Ile-tRNA(Ile) + 109 Leu-tRNA(Leu) + 85 Lys-tRNA(Lys) + 23 Met-tRNA(Met) + 43 Phe-tRNA(Phe) + 30 Pro-tRNA(Pro) + 82 Ser-tRNA(Ser) + 38 Thr-tRNA(Thr) + 5 Trp-tRNA(Trp) + 23 Tyr-tRNA(Tyr) + 55 Val-tRNA(Val) → 3734 H+ + 3734 phosphate + 1867 ADP + 1867 GDP + 40 tRNA(Ala) + 38 tRNA(Arg) + 59 tRNA(Asn) + 70 tRNA(Asp) + 12 tRNA(Cys) + 31 tRNA(Gln) + 87 tRNA(Glu) + 25 tRNA(Gly) + 7 tRNA(His) + 71 tRNA(Ile) + 109 tRNA(Leu) + 85 tRNA(Lys) + 23 tRNA(Met) + 43 tRNA(Phe) + 30 tRNA(Pro) + 82 tRNA(Ser) + 38 tRNA(Thr) + 5 tRNA(Trp) + 23 tRNA(Tyr) + 55 tRNA(Val) + YPL195W_peptide in the cytoplasm. r_YPL195W_peptide_translation, no gene assigned.
- 2566 H2O + 1283 ATP + 1283 GTP + 29 Ala-tRNA(Ala) + 27 Arg-tRNA(Arg) + 40 Asn-tRNA(Asn) + 37 Asp-tRNA(Asp) + 7 Cys-tRNA(Cys) + 38 Gln-tRNA(Gln) + 39 Glu-tRNA(Glu) + 27 Gly-tRNA(Gly) + 11 His-tRNA(His) + 39 Ile-tRNA(Ile) + 84 Leu-tRNA(Leu) + 76 Lys-tRNA(Lys) + 9 Met-tRNA(Met) + 26 Phe-tRNA(Phe) + 14 Pro-tRNA(Pro) + 50 Ser-tRNA(Ser) + 29 Thr-tRNA(Thr) + 5 Trp-tRNA(Trp) + 20 Tyr-tRNA(Tyr) + 34 Val-tRNA(Val) → 2566 H+ + 2566 phosphate + 1283 ADP + 1283 GDP + 29 tRNA(Ala) + 27 tRNA(Arg) + 40 tRNA(Asn) + 37 tRNA(Asp) + 7 tRNA(Cys) + 38 tRNA(Gln) + 39 tRNA(Glu) + 27 tRNA(Gly) + 11 tRNA(His) + 39 tRNA(Ile) + 84 tRNA(Leu) + 76 tRNA(Lys) + 9 tRNA(Met) + 26 tRNA(Phe) + 14 tRNA(Pro) + 50 tRNA(Ser) + 29 tRNA(Thr) + 5 tRNA(Trp) + 20 tRNA(Tyr) + 34 tRNA(Val) + YPL210C_peptide in the cytoplasm. r_YPL210C_peptide_translation, no gene assigned.
- 766 H2O + 383 ATP + 383 GTP + 16 Ala-tRNA(Ala) + 10 Arg-tRNA(Arg) + 10 Asn-tRNA(Asn) + 12 Asp-tRNA(Asp) + Cys-tRNA(Cys) + 6 Gln-tRNA(Gln) + 12 Glu-tRNA(Glu) + 15 Gly-tRNA(Gly) + 4 His-tRNA(His) + 10 Ile-tRNA(Ile) + 26 Leu-tRNA(Leu) + 8 Lys-tRNA(Lys) + 5 Met-tRNA(Met) + 12 Phe-tRNA(Phe) + 7 Pro-tRNA(Pro) + 7 Ser-tRNA(Ser) + 9 Thr-tRNA(Thr) + 6 Trp-tRNA(Trp) + 3 Tyr-tRNA(Tyr) + 12 Val-tRNA(Val) → 766 H+ + 766 phosphate + 383 ADP + 383 GDP + 16 tRNA(Ala) + 10 tRNA(Arg) + 10 tRNA(Asn) + 12 tRNA(Asp) + tRNA(Cys) + 6 tRNA(Gln) + 12 tRNA(Glu) + 15 tRNA(Gly) + 4 tRNA(His) + 10 tRNA(Ile) + 26 tRNA(Leu) + 8 tRNA(Lys) + 5 tRNA(Met) + 12 tRNA(Phe) + 7 tRNA(Pro) + 7 tRNA(Ser) + 9 tRNA(Thr) + 6 tRNA(Trp) + 3 tRNA(Tyr) + 12 tRNA(Val) + YPL218W_peptide in the cytoplasm. r_YPL218W_peptide_translation, no gene assigned.
- 2402 H2O + 1201 ATP + 1201 GTP + 33 Ala-tRNA(Ala) + 26 Arg-tRNA(Arg) + 41 Asn-tRNA(Asn) + 34 Asp-tRNA(Asp) + 4 Cys-tRNA(Cys) + 28 Gln-tRNA(Gln) + 45 Glu-tRNA(Glu) + 20 Gly-tRNA(Gly) + 11 His-tRNA(His) + 38 Ile-tRNA(Ile) + 83 Leu-tRNA(Leu) + 61 Lys-tRNA(Lys) + 8 Met-tRNA(Met) + 19 Phe-tRNA(Phe) + 15 Pro-tRNA(Pro) + 43 Ser-tRNA(Ser) + 35 Thr-tRNA(Thr) + 4 Trp-tRNA(Trp) + 26 Tyr-tRNA(Tyr) + 26 Val-tRNA(Val) → 2402 H+ + 2402 phosphate + 1201 ADP + 1201 GDP + 33 tRNA(Ala) + 26 tRNA(Arg) + 41 tRNA(Asn) + 34 tRNA(Asp) + 4 tRNA(Cys) + 28 tRNA(Gln) + 45 tRNA(Glu) + 20 tRNA(Gly) + 11 tRNA(His) + 38 tRNA(Ile) + 83 tRNA(Leu) + 61 tRNA(Lys) + 8 tRNA(Met) + 19 tRNA(Phe) + 15 tRNA(Pro) + 43 tRNA(Ser) + 35 tRNA(Thr) + 4 tRNA(Trp) + 26 tRNA(Tyr) + 26 tRNA(Val) + YPL243W_peptide in the cytoplasm. r_YPL243W_peptide_translation, no gene assigned.
- 1906 H2O + 953 ATP + 953 GTP + 22 Ala-tRNA(Ala) + 17 Arg-tRNA(Arg) + 28 Asn-tRNA(Asn) + 29 Asp-tRNA(Asp) + 5 Cys-tRNA(Cys) + 15 Gln-tRNA(Gln) + 27 Glu-tRNA(Glu) + 18 Gly-tRNA(Gly) + 9 His-tRNA(His) + 43 Ile-tRNA(Ile) + 43 Leu-tRNA(Leu) + 45 Lys-tRNA(Lys) + 10 Met-tRNA(Met) + 17 Phe-tRNA(Phe) + 26 Pro-tRNA(Pro) + 42 Ser-tRNA(Ser) + 30 Thr-tRNA(Thr) + 4 Trp-tRNA(Trp) + 19 Tyr-tRNA(Tyr) + 27 Val-tRNA(Val) → 1906 H+ + 1906 phosphate + 953 ADP + 953 GDP + 22 tRNA(Ala) + 17 tRNA(Arg) + 28 tRNA(Asn) + 29 tRNA(Asp) + 5 tRNA(Cys) + 15 tRNA(Gln) + 27 tRNA(Glu) + 18 tRNA(Gly) + 9 tRNA(His) + 43 tRNA(Ile) + 43 tRNA(Leu) + 45 tRNA(Lys) + 10 tRNA(Met) + 17 tRNA(Phe) + 26 tRNA(Pro) + 42 tRNA(Ser) + 30 tRNA(Thr) + 4 tRNA(Trp) + 19 tRNA(Tyr) + 27 tRNA(Val) + YPL259C_peptide in the cytoplasm. r_YPL259C_peptide_translation, no gene assigned.
- 3334 H2O + 1667 ATP + 1667 GTP + 42 Ala-tRNA(Ala) + 24 Arg-tRNA(Arg) + 58 Asn-tRNA(Asn) + 64 Asp-tRNA(Asp) + 9 Cys-tRNA(Cys) + 29 Gln-tRNA(Gln) + 50 Glu-tRNA(Glu) + 33 Gly-tRNA(Gly) + 15 His-tRNA(His) + 76 Ile-tRNA(Ile) + 124 Leu-tRNA(Leu) + 67 Lys-tRNA(Lys) + 9 Met-tRNA(Met) + 32 Phe-tRNA(Phe) + 18 Pro-tRNA(Pro) + 75 Ser-tRNA(Ser) + 44 Thr-tRNA(Thr) + 3 Trp-tRNA(Trp) + 24 Tyr-tRNA(Tyr) + 37 Val-tRNA(Val) → 3334 H+ + 3334 phosphate + 1667 ADP + 1667 GDP + 42 tRNA(Ala) + 24 tRNA(Arg) + 58 tRNA(Asn) + 64 tRNA(Asp) + 9 tRNA(Cys) + 29 tRNA(Gln) + 50 tRNA(Glu) + 33 tRNA(Gly) + 15 tRNA(His) + 76 tRNA(Ile) + 124 tRNA(Leu) + 67 tRNA(Lys) + 9 tRNA(Met) + 32 tRNA(Phe) + 18 tRNA(Pro) + 75 tRNA(Ser) + 44 tRNA(Thr) + 3 tRNA(Trp) + 24 tRNA(Tyr) + 37 tRNA(Val) + YPR029C_peptide in the cytoplasm. r_YPR029C_peptide_translation, no gene assigned.
- 790 H2O + 395 ATP + 395 GTP + 17 Ala-tRNA(Ala) + 8 Arg-tRNA(Arg) + 4 Asn-tRNA(Asn) + 11 Asp-tRNA(Asp) + 6 Cys-tRNA(Cys) + 5 Gln-tRNA(Gln) + 17 Glu-tRNA(Glu) + 13 Gly-tRNA(Gly) + 7 His-tRNA(His) + 15 Ile-tRNA(Ile) + 15 Leu-tRNA(Leu) + 20 Lys-tRNA(Lys) + 6 Met-tRNA(Met) + 6 Phe-tRNA(Phe) + 7 Pro-tRNA(Pro) + 12 Ser-tRNA(Ser) + 8 Thr-tRNA(Thr) + 3 Trp-tRNA(Trp) + 8 Tyr-tRNA(Tyr) + 9 Val-tRNA(Val) → 790 H+ + 790 phosphate + 395 ADP + 395 GDP + 17 tRNA(Ala) + 8 tRNA(Arg) + 4 tRNA(Asn) + 11 tRNA(Asp) + 6 tRNA(Cys) + 5 tRNA(Gln) + 17 tRNA(Glu) + 13 tRNA(Gly) + 7 tRNA(His) + 15 tRNA(Ile) + 15 tRNA(Leu) + 20 tRNA(Lys) + 6 tRNA(Met) + 6 tRNA(Phe) + 7 tRNA(Pro) + 12 tRNA(Ser) + 8 tRNA(Thr) + 3 tRNA(Trp) + 8 tRNA(Tyr) + 9 tRNA(Val) + YPR037C_peptide in the cytoplasm. r_YPR037C_peptide_translation, no gene assigned.
- 4266 H2O + 2133 ATP + 2133 GTP + 42 Ala-tRNA(Ala) + 34 Arg-tRNA(Arg) + 105 Asn-tRNA(Asn) + 51 Asp-tRNA(Asp) + 7 Cys-tRNA(Cys) + 48 Gln-tRNA(Gln) + 77 Glu-tRNA(Glu) + 35 Gly-tRNA(Gly) + 24 His-tRNA(His) + 94 Ile-tRNA(Ile) + 134 Leu-tRNA(Leu) + 85 Lys-tRNA(Lys) + 24 Met-tRNA(Met) + 54 Phe-tRNA(Phe) + 33 Pro-tRNA(Pro) + 95 Ser-tRNA(Ser) + 52 Thr-tRNA(Thr) + 8 Trp-tRNA(Trp) + 27 Tyr-tRNA(Tyr) + 37 Val-tRNA(Val) → 4266 H+ + 4266 phosphate + 2133 ADP + 2133 GDP + 42 tRNA(Ala) + 34 tRNA(Arg) + 105 tRNA(Asn) + 51 tRNA(Asp) + 7 tRNA(Cys) + 48 tRNA(Gln) + 77 tRNA(Glu) + 35 tRNA(Gly) + 24 tRNA(His) + 94 tRNA(Ile) + 134 tRNA(Leu) + 85 tRNA(Lys) + 24 tRNA(Met) + 54 tRNA(Phe) + 33 tRNA(Pro) + 95 tRNA(Ser) + 52 tRNA(Thr) + 8 tRNA(Trp) + 27 tRNA(Tyr) + 37 tRNA(Val) + YPR055W_peptide in the cytoplasm. r_YPR055W_peptide_translation, no gene assigned.
- 2170 H2O + 1085 ATP + 1085 GTP + 37 Ala-tRNA(Ala) + 16 Arg-tRNA(Arg) + 28 Asn-tRNA(Asn) + 22 Asp-tRNA(Asp) + 4 Cys-tRNA(Cys) + 40 Gln-tRNA(Gln) + 35 Glu-tRNA(Glu) + 47 Gly-tRNA(Gly) + 5 His-tRNA(His) + 35 Ile-tRNA(Ile) + 32 Leu-tRNA(Leu) + 46 Lys-tRNA(Lys) + 50 Met-tRNA(Met) + 23 Phe-tRNA(Phe) + 23 Pro-tRNA(Pro) + 33 Ser-tRNA(Ser) + 33 Thr-tRNA(Thr) + 5 Tyr-tRNA(Tyr) + 28 Val-tRNA(Val) → 2170 H+ + 2170 phosphate + 1085 ADP + 1085 GDP + 37 tRNA(Ala) + 16 tRNA(Arg) + 28 tRNA(Asn) + 22 tRNA(Asp) + 4 tRNA(Cys) + 40 tRNA(Gln) + 35 tRNA(Glu) + 47 tRNA(Gly) + 5 tRNA(His) + 35 tRNA(Ile) + 32 tRNA(Leu) + 46 tRNA(Lys) + 50 tRNA(Met) + 23 tRNA(Phe) + 23 tRNA(Pro) + 33 tRNA(Ser) + 33 tRNA(Thr) + 5 tRNA(Tyr) + 28 tRNA(Val) + YPR088C_peptide in the cytoplasm. r_YPR088C_peptide_translation, no gene assigned.
- 1754 H2O + 877 ATP + 877 GTP + 36 Ala-tRNA(Ala) + 19 Arg-tRNA(Arg) + 18 Asn-tRNA(Asn) + 30 Asp-tRNA(Asp) + 2 Cys-tRNA(Cys) + 13 Gln-tRNA(Gln) + 40 Glu-tRNA(Glu) + 34 Gly-tRNA(Gly) + 3 His-tRNA(His) + 23 Ile-tRNA(Ile) + 41 Leu-tRNA(Leu) + 39 Lys-tRNA(Lys) + 10 Met-tRNA(Met) + 14 Phe-tRNA(Phe) + 18 Pro-tRNA(Pro) + 32 Ser-tRNA(Ser) + 29 Thr-tRNA(Thr) + 4 Trp-tRNA(Trp) + 12 Tyr-tRNA(Tyr) + 21 Val-tRNA(Val) → 1754 H+ + 1754 phosphate + 877 ADP + 877 GDP + 36 tRNA(Ala) + 19 tRNA(Arg) + 18 tRNA(Asn) + 30 tRNA(Asp) + 2 tRNA(Cys) + 13 tRNA(Gln) + 40 tRNA(Glu) + 34 tRNA(Gly) + 3 tRNA(His) + 23 tRNA(Ile) + 41 tRNA(Leu) + 39 tRNA(Lys) + 10 tRNA(Met) + 14 tRNA(Phe) + 18 tRNA(Pro) + 32 tRNA(Ser) + 29 tRNA(Thr) + 4 tRNA(Trp) + 12 tRNA(Tyr) + 21 tRNA(Val) + YPR173C_peptide in the cytoplasm. r_YPR173C_peptide_translation, no gene assigned.
- 3078 H2O + 1539 ATP + 1539 GTP + 62 Ala-tRNA(Ala) + 30 Arg-tRNA(Arg) + 46 Asn-tRNA(Asn) + 46 Asp-tRNA(Asp) + 11 Cys-tRNA(Cys) + 37 Gln-tRNA(Gln) + 35 Glu-tRNA(Glu) + 38 Gly-tRNA(Gly) + 18 His-tRNA(His) + 44 Ile-tRNA(Ile) + 79 Leu-tRNA(Leu) + 31 Lys-tRNA(Lys) + 17 Met-tRNA(Met) + 39 Phe-tRNA(Phe) + 48 Pro-tRNA(Pro) + 62 Ser-tRNA(Ser) + 52 Thr-tRNA(Thr) + 6 Trp-tRNA(Trp) + 28 Tyr-tRNA(Tyr) + 40 Val-tRNA(Val) → 3078 H+ + 3078 phosphate + 1539 ADP + 1539 GDP + 62 tRNA(Ala) + 30 tRNA(Arg) + 46 tRNA(Asn) + 46 tRNA(Asp) + 11 tRNA(Cys) + 37 tRNA(Gln) + 35 tRNA(Glu) + 38 tRNA(Gly) + 18 tRNA(His) + 44 tRNA(Ile) + 79 tRNA(Leu) + 31 tRNA(Lys) + 17 tRNA(Met) + 39 tRNA(Phe) + 48 tRNA(Pro) + 62 tRNA(Ser) + 52 tRNA(Thr) + 6 tRNA(Trp) + 28 tRNA(Tyr) + 40 tRNA(Val) + YPR181C_peptide in the cytoplasm. r_YPR181C_peptide_translation, no gene assigned.
- YBL004W_peptide → YBL004W_folding in the cytoplasm. YBL004W folding into c, no gene assigned.
- YBL004W_folding → YBL004W_misfolding in the cytoplasm. YBL004W Misfolding, no gene assigned.
- YBL004W_misfolding → YBL004W_subunit in the cytoplasm. YBL004W Misfolding, no gene assigned.
- 3240 H2O + 3240 ATP + YBL004W_subunit → 3240 H+ + 3240 phosphate + 173 L-glutamate + 53 L-methionine + 115 L-alanine + 84 L-glutamine + 3240 ADP + 139 L-aspartate + 71 L-glycine + 121 L-arginine + 138 L-asparagine + 232 L-serine + 19 L-cysteine + 55 L-histidine + 189 L-isoleucine + 70 L-proline + 137 L-threonine + 22 L-tryptophan + 92 L-tyrosine + 331 L-leucine + 179 L-lysine + 132 L-phenylalanine + 142 L-valine in the cytoplasm. r_YBL004W_subunit_degradation, no gene assigned.
- YBL027W_peptide → YBL027W_folding in the cytoplasm. YBL027W folding into c, no gene assigned.
- YBL027W_folding → YBL027W_misfolding in the cytoplasm. YBL027W Misfolding, no gene assigned.
- YBL027W_misfolding → YBL027W_subunit in the cytoplasm. YBL027W Misfolding, no gene assigned.
- 245 H2O + 245 ATP + YBL027W_subunit → 245 H+ + 245 phosphate + 12 L-glutamate + 2 L-methionine + 26 L-alanine + 7 L-glutamine + 245 ADP + 7 L-aspartate + 9 L-glycine + 28 L-arginine + 8 L-asparagine + 9 L-serine + 7 L-histidine + 7 L-isoleucine + 2 L-proline + 6 L-threonine + 2 L-tryptophan + 4 L-tyrosine + 16 L-leucine + 23 L-lysine + L-phenylalanine + 14 L-valine in the cytoplasm. r_YBL027W_subunit_degradation, no gene assigned.
- YBL041W_peptide → YBL041W_folding in the cytoplasm. YBL041W folding into c, no gene assigned.
- YBL041W_folding → YBL041W_misfolding in the cytoplasm. YBL041W Misfolding, no gene assigned.
- YBL041W_misfolding → YBL041W_subunit in the cytoplasm. YBL041W Misfolding, no gene assigned.
- 313 H2O + 313 ATP + YBL041W_subunit → 313 H+ + 313 phosphate + 15 L-glutamate + 4 L-methionine + 19 L-alanine + 6 L-glutamine + 313 ADP + 18 L-aspartate + 21 L-glycine + 11 L-arginine + 15 L-asparagine + 16 L-serine + 2 L-cysteine + 6 L-histidine + 16 L-isoleucine + 8 L-proline + 10 L-threonine + L-tryptophan + 13 L-tyrosine + 15 L-leucine + 17 L-lysine + 13 L-phenylalanine + 16 L-valine in the cytoplasm. r_YBL041W_subunit_degradation, no gene assigned.
- YBL072C_peptide → YBL072C_folding in the cytoplasm. YBL072C folding into c, no gene assigned.
- YBL072C_folding → YBL072C_misfolding in the cytoplasm. YBL072C Misfolding, no gene assigned.
- YBL072C_misfolding → YBL072C_subunit in the cytoplasm. YBL072C Misfolding, no gene assigned.
- 260 H2O + 260 ATP + YBL072C_subunit → 260 H+ + 260 phosphate + 14 L-glutamate + 2 L-methionine + 23 L-alanine + 7 L-glutamine + 260 ADP + 3 L-aspartate + 16 L-glycine + 22 L-arginine + 8 L-asparagine + 17 L-serine + 2 L-cysteine + 4 L-histidine + 11 L-isoleucine + 4 L-proline + 12 L-threonine + 3 L-tryptophan + 6 L-tyrosine + 10 L-leucine + 22 L-lysine + 7 L-phenylalanine + 8 L-valine in the cytoplasm. r_YBL072C_subunit_degradation, no gene assigned.
- YBL087C_peptide → YBL087C_folding in the cytoplasm. YBL087C folding into c, no gene assigned.
- YBL087C_folding → YBL087C_misfolding in the cytoplasm. YBL087C Misfolding, no gene assigned.
- YBL087C_misfolding → YBL087C_subunit in the cytoplasm. YBL087C Misfolding, no gene assigned.
- 178 H2O + 178 ATP + YBL087C_subunit → 178 H+ + 178 phosphate + 4 L-glutamate + 7 L-methionine + 15 L-alanine + 2 L-glutamine + 178 ADP + 5 L-aspartate + 17 L-glycine + 10 L-arginine + 8 L-asparagine + 10 L-serine + 2 L-cysteine + 7 L-isoleucine + 7 L-proline + 3 L-threonine + 2 L-tryptophan + 2 L-tyrosine + 9 L-leucine + 11 L-lysine + 3 L-phenylalanine + 14 L-valine in the cytoplasm. r_YBL087C_subunit_degradation, no gene assigned.
- YBL092W_peptide → YBL092W_folding in the cytoplasm. YBL092W folding into c, no gene assigned.
- YBL092W_folding → YBL092W_misfolding in the cytoplasm. YBL092W Misfolding, no gene assigned.
- YBL092W_misfolding → YBL092W_subunit in the cytoplasm. YBL092W Misfolding, no gene assigned.
- 169 H2O + 169 ATP + YBL092W_subunit → 169 H+ + 169 phosphate + 4 L-glutamate + 3 L-methionine + 12 L-alanine + 2 L-glutamine + 169 ADP + 3 L-aspartate + 7 L-glycine + 11 L-arginine + 7 L-asparagine + 8 L-serine + 8 L-histidine + 8 L-isoleucine + 5 L-proline + 8 L-threonine + L-tryptophan + 3 L-tyrosine + 9 L-leucine + 19 L-lysine + 4 L-phenylalanine + 9 L-valine in the cytoplasm. r_YBL092W_subunit_degradation, no gene assigned.
- YBR031W_peptide → YBR031W_folding in the cytoplasm. YBR031W folding into c, no gene assigned.
- YBR031W_folding → YBR031W_misfolding in the cytoplasm. YBR031W Misfolding, no gene assigned.
- YBR031W_misfolding → YBR031W_subunit in the cytoplasm. YBR031W Misfolding, no gene assigned.
- 470 H2O + 470 ATP + YBR031W_subunit → 470 H+ + 470 phosphate + 16 L-glutamate + 4 L-methionine + 45 L-alanine + 12 L-glutamine + 470 ADP + 7 L-aspartate + 28 L-glycine + 25 L-arginine + 16 L-asparagine + 25 L-serine + L-cysteine + 10 L-histidine + 15 L-isoleucine + 17 L-proline + 28 L-threonine + 6 L-tryptophan + 6 L-tyrosine + 28 L-leucine + 32 L-lysine + 8 L-phenylalanine + 34 L-valine in the cytoplasm. r_YBR031W_subunit_degradation, no gene assigned.
- YBR048W_peptide → YBR048W_folding in the cytoplasm. YBR048W folding into c, no gene assigned.
- YBR048W_folding → YBR048W_misfolding in the cytoplasm. YBR048W Misfolding, no gene assigned.
- YBR048W_misfolding → YBR048W_subunit in the cytoplasm. YBR048W Misfolding, no gene assigned.
- 202 H2O + 202 ATP + YBR048W_subunit → 202 H+ + 202 phosphate + 4 L-glutamate + 3 L-methionine + 10 L-alanine + 6 L-glutamine + 202 ADP + 2 L-aspartate + 9 L-glycine + 12 L-arginine + 7 L-asparagine + 9 L-serine + 2 L-cysteine + 5 L-histidine + 10 L-isoleucine + 8 L-proline + 13 L-threonine + L-tryptophan + 6 L-tyrosine + 5 L-leucine + 20 L-lysine + 8 L-phenylalanine + 17 L-valine in the cytoplasm. r_YBR048W_subunit_degradation, no gene assigned.
- YBR082C_peptide → YBR082C_folding in the cytoplasm. YBR082C folding into c, no gene assigned.
- YBR082C_folding → YBR082C_misfolding in the cytoplasm. YBR082C Misfolding, no gene assigned.
- YBR082C_misfolding → YBR082C_subunit in the cytoplasm. YBR082C Misfolding, no gene assigned.
- 192 H2O + 192 ATP + YBR082C_subunit → 192 H+ + 192 phosphate + 5 L-glutamate + 3 L-methionine + 12 L-alanine + 2 L-glutamine + 192 ADP + 12 L-aspartate + 6 L-glycine + 4 L-arginine + 5 L-asparagine + 14 L-serine + 3 L-cysteine + 4 L-histidine + 11 L-isoleucine + 15 L-proline + 9 L-threonine + 3 L-tryptophan + 7 L-tyrosine + 13 L-leucine + 11 L-lysine + 5 L-phenylalanine + 5 L-valine in the cytoplasm. r_YBR082C_subunit_degradation, no gene assigned.
- YBR084C_A_peptide → YBR084C_A_folding in the cytoplasm. YBR084C_A folding into c, no gene assigned.
- YBR084C_A_folding → YBR084C_A_misfolding in the cytoplasm. YBR084C_A Misfolding, no gene assigned.
- YBR084C_A_misfolding → YBR084C_A_subunit in the cytoplasm. YBR084C_A Misfolding, no gene assigned.
- 245 H2O + 245 ATP + YBR084C_A_subunit → 245 H+ + 245 phosphate + 12 L-glutamate + 2 L-methionine + 26 L-alanine + 7 L-glutamine + 245 ADP + 7 L-aspartate + 9 L-glycine + 28 L-arginine + 8 L-asparagine + 9 L-serine + 7 L-histidine + 7 L-isoleucine + 2 L-proline + 6 L-threonine + 2 L-tryptophan + 4 L-tyrosine + 16 L-leucine + 23 L-lysine + L-phenylalanine + 14 L-valine in the cytoplasm. r_YBR084C_A_subunit_degradation, no gene assigned.